Generic genome-scale metabolic model of Homo sapiens (QuantitativeBiology/ai-hackathon-humangem): Glycosphingolipid biosynthesis-ganglio series
Organism: Homo sapiens
37 reactions and 25 genes.

- LacCer pool + UDP-N-acetyl-D-galactosamine => GA2 + H+ + UDP in the cytosol. beta-1,4-N-acetyl-galactosaminyltransferase (LacCer pool) (EC 2.4.1.92), encoded by B4GALNT1.
- GA2 + UDP-galactose => GA1 + H+ + UDP in the cytosol. beta-1,3-galactosyltransferase (GA2) (EC 2.4.1.62), encoded by B3GALT4.
- CMP-N-acetylneuraminate + GA1 => CMP + GM1b + H+ in the cytosol. beta-galactoside alpha-2,3-sialyltransferase (CMP-N-acetylneuraminate) (EC 2.4.3.4), encoded by ST3GAL1 or ST3GAL4 or ST3GAL2.
- CMP-N-acetylneuraminate + GM1b => CMP + GD1c + H+ in the cytosol. ST8 alpha-N-acetyl-neuraminide alpha-2,8-sialyltransferase (CMP-N-acetylneuraminate) (EC 2.4.99.-), encoded by ST8SIA5.
- CMP-N-acetylneuraminate + GM1b => CMP + GD1a + H+ in the cytosol. ST6 N-acetylgalactosaminide alpha-2,6-sialyltransferase (CMP-N-acetylneuraminate) (EC 2.4.99.-, 2.4.3.7), encoded by ST6GALNAC5 or ST6GALNAC4 or ST6GALNAC6 or ST6GALNAC3.
- GD1a + H2O => GM1 + N-acetylneuraminate in the cytosol. exo-alpha-sialidase (GD1a) (EC 3.2.1.18), encoded by NEU2 or NEU3 or NEU4 or NEU1.
- GM1 + H2O => galactose + GM2 in the cytosol. beta-galactosidase (GM1) (EC 3.2.1.23), encoded by LCT and GLB1L and GLB1 and TMPPE.
- GM2 + H2O => GM3 + N-acetylgalactosamine in the cytosol. beta-N-acetylhexosaminidase (GM2) (EC 3.2.1.52), encoded by HEXB or HEXD or HEXA.
- GM3 + H2O => LacCer pool + N-acetylneuraminate in the cytosol. exo-alpha-sialidase (GM3) (EC 3.2.1.18), encoded by NEU2 or NEU3 or NEU4 or NEU1.
- CMP-N-acetylneuraminate + LacCer pool => CMP + GM3 + H+ in the cytosol. ST3 beta-galactoside alpha-2,3-sialyltransferase (CMP-N-acetylneuraminate) (EC 2.4.3.9), encoded by ST3GAL5.
- GM3 + UDP-N-acetyl-D-galactosamine => GM2 + H+ + UDP in the cytosol. beta-1,4-N-acetyl-galactosaminyltransferase (GM3) (EC 2.4.1.92), encoded by B4GALNT1.
- GM2 + UDP-galactose => GM1 + H+ + UDP in the cytosol. beta-1,3-galactosyltransferase (GM2) (EC 2.4.1.62), encoded by B3GALT4.
- CMP-N-acetylneuraminate + GM1 => CMP + GD1a + H+ in the cytosol. beta-galactoside alpha-2,3-sialyltransferase (CMP-N-acetylneuraminate) (EC 2.4.3.4), encoded by ST3GAL1 or ST3GAL4 or ST3GAL2.
- CMP-N-acetylneuraminate + GD1a => CMP + GT1a + H+ in the cytosol. ST8 alpha-N-acetyl-neuraminide alpha-2,8-sialyltransferase (CMP-N-acetylneuraminate) (EC 2.4.99.-), encoded by ST8SIA5.
- CMP-N-acetylneuraminate + GT1a => CMP + GQ1b + H+ in the cytosol. ST8 alpha-N-acetyl-neuraminide alpha-2,8-sialyltransferase (CMP-N-acetylneuraminate) (EC 2.4.3.8), encoded by ST8SIA1.
- GQ1b + H2O => GT1b + N-acetylneuraminate in the cytosol. exo-alpha-sialidase (GQ1b) (EC 3.2.1.18), encoded by NEU2 or NEU3 or NEU4 or NEU1.
- GT1b + H2O => GD1b + N-acetylneuraminate in the cytosol. exo-alpha-sialidase (GT1b) (EC 3.2.1.18), encoded by NEU2 or NEU3 or NEU4 or NEU1.
- CMP-N-acetylneuraminate + GD1b => CMP + GT1b + H+ in the cytosol. beta-galactoside alpha-2,3-sialyltransferase (CMP-N-acetylneuraminate) (EC 2.4.3.4), encoded by ST3GAL1 or ST3GAL4 or ST3GAL2.
- CMP-N-acetylneuraminate + GT1b => CMP + GQ1b + H+ in the cytosol. ST8 alpha-N-acetyl-neuraminide alpha-2,8-sialyltransferase (CMP-N-acetylneuraminate) (EC 2.4.99.-), encoded by ST8SIA5.
- CMP-N-acetylneuraminate + GT1b => CMP + GQ1balpha + H+ in the cytosol. ST6 N-acetylgalactosaminide alpha-2,6-sialyltransferase (CMP-N-acetylneuraminate) (EC 2.4.99.-), encoded by ST6GALNAC6.
- CMP-N-acetylneuraminate + GD1a => CMP + GT1aalpha + H+ in the cytosol. ST6 N-acetylgalactosaminide alpha-2,6-sialyltransferase (CMP-N-acetylneuraminate) (EC 2.4.99.-), encoded by ST6GALNAC6.
- CMP-N-acetylneuraminate + GD1a => CMP + GT1b + H+ in the cytosol. ST8 alpha-N-acetyl-neuraminide alpha-2,8-sialyltransferase (CMP-N-acetylneuraminate) (EC 2.4.3.8), encoded by ST8SIA1.
- CMP-N-acetylneuraminate + GM1 => CMP + GD1b + H+ in the cytosol. ST8 alpha-N-acetyl-neuraminide alpha-2,8-sialyltransferase (CMP-N-acetylneuraminate) (EC 2.4.3.8), encoded by ST8SIA1.
- GM2 + H2O => GA2 + N-acetylneuraminate in the cytosol. exo-alpha-sialidase (GM2) (EC 3.2.1.18), encoded by NEU2 or NEU3 or NEU4 or NEU1.
- GA2 + H2O => LacCer pool + N-acetylgalactosamine in the cytosol. beta-N-acetylhexosaminidase (GA2) (EC 3.2.1.52), encoded by HEXB or HEXD or HEXA.
- LacCer pool + PAPS <=> lactosylceramide sulfate + PAP in the cytosol. galactose-3-O-sulfotransferase (LacCer pool) (EC 2.8.2.11), encoded by GAL3ST1. PMID 1330860, 1330860, 1330860, 1330860.
- CMP-N-acetylneuraminate + GA2 => CMP + GM2 + H+ in the cytosol. lactosylceramide alpha-2,3-sialyltransferase (CMP-N-acetylneuraminate) (EC 2.4.3.9), encoded by ST6GALNAC2 or ST3GAL5.
- CMP-N-acetylneuraminate + GM2 => CMP + GD2 + H+ in the cytosol. ST8 alpha-N-acetyl-neuraminide alpha-2,8-sialyltransferase (CMP-N-acetylneuraminate) (EC 2.4.3.8), encoded by ST8SIA1.
- GD2 + UDP-galactose => GD1b + H+ + UDP in the cytosol. beta-1,3-galactosyltransferase (GD2) (EC 2.4.1.62), encoded by B3GALT4.
- CMP-N-acetylneuraminate + GM3 => CMP + GD3 + H+ in the cytosol. ST8 alpha-N-acetyl-neuraminide alpha-2,8-sialyltransferase (CMP-N-acetylneuraminate) (EC 2.4.3.8), encoded by ST8SIA1.
- GD3 + UDP-N-acetyl-D-galactosamine => GD2 + H+ + UDP in the cytosol. beta-1,4-N-acetyl-galactosaminyltransferase (GD3) (EC 2.4.1.92), encoded by B4GALNT1.
- CMP-N-acetylneuraminate + GD3 => CMP + GT3 + H+ in the cytosol. alpha-N-acetylneuraminate alpha-2,8-sialyltransferase (CMP-N-acetylneuraminate) (EC 2.4.3.8, 2.4.99.-), encoded by ST8SIA5 or ST8SIA1.
- GT3 + UDP-N-acetyl-D-galactosamine => GT2 + H+ + UDP in the cytosol. beta-1,4-N-acetyl-galactosaminyltransferase (GT3) (EC 2.4.1.92), encoded by B4GALNT1.
- GT2 + UDP-galactose => GT1c + H+ + UDP in the cytosol. beta-1,3-galactosyltransferase (GT2) (EC 2.4.1.62), encoded by B3GALT4.
- CMP-N-acetylneuraminate + GT1c => CMP + GQ1c + H+ in the cytosol. ST6 N-acetylgalactosaminide alpha-2,6-sialyltransferase (CMP-N-acetylneuraminate) (EC 2.4.3.3), encoded by ST6GALNAC2.
- GA1 + H2O => GA2 + galactose in the cytosol. beta-galactosidase (GA1) (EC 3.2.1.23), encoded by LCT and GLB1L and GLB1 and TMPPE.
- CMP-N-acetylneuraminate + GA1 => CMP + GM1 + H+ in the cytosol. ST3 beta-galactoside alpha-2,3-sialyltransferase (CMP-N-acetylneuraminate) (EC 2.4.3.9), encoded by ST3GAL5.